Vitamin B6 metabolism - Clavibacter michiganensis subsp. insidiosus
KEGG pathway cmh00750
Organism: Clavibacter michiganensis subsp. insidiosus (Prokaryotes > Bacteria > Actinomycetota > Clavibacter)
Projected from a reference pathway through KEGG orthologs, so not all of it need apply to this organism.
Class: Metabolism > Metabolism of cofactors and vitamins

[Reactions]
2-Oxo-3-hydroxy-4-phosphobutanoate <=> O-Phospho-4-hydroxy-L-threonine. O-Phospho-4-hydroxy-L-threonine + 2-Oxoglutarate <=> 2-Oxo-3-hydroxy-4-phosphobutanoate + L-Glutamate (R05085, EC 2.6.1.52). Catalysed by phosphoserine aminotransferase: VO01_12665.
Pyridoxine phosphate => Pyridoxal phosphate. Pyridoxine phosphate + Oxygen <=> Hydrogen peroxide + Pyridoxal phosphate (R00278, EC 1.4.3.5). Catalysed by pyridoxamine 5'-phosphate oxidase: VO01_04625, VO01_14955.
D-Ribose 5-phosphate + D-Glyceraldehyde 3-phosphate + L-Glutamine => Pyridoxal phosphate. D-Ribose 5-phosphate + D-Glyceraldehyde 3-phosphate + L-Glutamine <=> Pyridoxal phosphate + L-Glutamate + 3 H2O + Orthophosphate (R10089, EC 4.3.3.6). Catalysed by pyridoxal 5'-phosphate synthase pdxS subunit: VO01_08340; pyridoxal 5'-phosphate synthase pdxT subunit: VO01_08335.
O-Phospho-4-hydroxy-L-threonine => 4-Hydroxy-L-threonine. O-Phospho-4-hydroxy-L-threonine + H2O <=> 4-Hydroxy-L-threonine + Orthophosphate (R05086, EC 4.2.3.1). Catalysed by threonine synthase: VO01_04685.
Pyridoxine <=> Pyridoxal. Pyridoxine + NADP+ <=> Pyridoxal + NADPH + H+ (R01708, EC 1.1.1.65). Catalysed by pyridoxine 4-dehydrogenase: VO01_06755, VO01_14600.
Pyridoxine <=> Pyridoxal. Pyridoxine + Oxygen <=> Pyridoxal + Hydrogen peroxide (R01711, EC 1.4.3.5). Catalysed by pyridoxamine 5'-phosphate oxidase: VO01_04625, VO01_14955.
Pyridoxamine phosphate => Pyridoxal phosphate. Pyridoxamine phosphate + H2O + Oxygen <=> Pyridoxal phosphate + Ammonia + Hydrogen peroxide (R00277, EC 1.4.3.5). Catalysed by pyridoxamine 5'-phosphate oxidase: VO01_04625, VO01_14955.
Pyridoxamine <=> Pyridoxal. Pyridoxamine + H2O + Oxygen <=> Pyridoxal + Ammonia + Hydrogen peroxide (R01710, EC 1.4.3.5). Catalysed by pyridoxamine 5'-phosphate oxidase: VO01_04625, VO01_14955.

[Modules complete in this genome]
Pyridoxal phosphate biosynthesis, R5P + glyceraldehyde-3P + glutamine => pyridoxal-P (M00916)
